One subsystem of 1033743.3 (emmamglass/ProbioticsAndWomensHealth), a genome-scale metabolic model of Paenibacillus senegalensis JC66: 13 reactions and 13 genes.
The model file names no subsystems; reactions are grouped by the subsystem or pathway that their identifiers have in BiGG, VMH, KEGG or MetaCyc, so a group may be only a fragment of its pathway.
Gene identifiers with a prefix, such as pchi:PC41400_27635, appear to be sequence matches in KEGG and can belong to other species.

reaction | equation | compartment | EC | gene rule | PMID
Gtp 8,9-Hydrolase | H2O + GTP => Formamidopyrimidine nucleoside triphosphate + H+ | cytosol | 3.5.4.16 | pchi:PC41400_27635 or fva:FV113G1_34140 | -
Formamidopyrimidine Nucleoside Triphosphate Amidohydrolase | H2O + Formamidopyrimidine nucleoside triphosphate <=> Formate + 2,5-Diaminopyrimidine nucleoside triphosphate + H+ | cytosol | 3.5.4.16 | pchi:PC41400_27635 or fva:FV113G1_34140 | -
2,5-Diaminopyrimidine Nucleoside Triphosphate Mutase | 2,5-Diaminopyrimidine nucleoside triphosphate <=> 2,5-Diamino-6-(5'-triphosphoryl-3',4'-trihydroxy-2'-oxopentyl)- amino-4-oxopyrimidine | cytosol | 3.5.4.16 | pchi:PC41400_27635 or fva:FV113G1_34140 | -
2-Amino-4-Hydroxy-6-(Erythro-1,2,3-Trihydroxypropyl) Dihydropteridine Triphosphate Hydrolase | 2,5-Diamino-6-(5'-triphosphoryl-3',4'-trihydroxy-2'-oxopentyl)- amino-4-oxopyrimidine => 7,8-Dihydroneopterin 3'-triphosphate + H2O | cytosol | 3.5.4.16 | pchi:PC41400_27635 or fva:FV113G1_34140 | -
2-Amino-4-Hydroxy-6-(Erythro-1,2,3-Trihydroxypropyl) Dihydropteridine Triphosphate Phosphohydrolase (Alkaline Optimum) | 3 H2O + 7,8-Dihydroneopterin 3'-triphosphate => Dihydroneopterin + 3 Phosphate + 2 H+ | cytosol | 3.1.3.1 | pbv:AR543_01135 or llm:llmg_1854 or bac:BamMC406_4384 | -
Dihydroneopterin Aldolase | Dihydroneopterin <=> Glycolaldehyde + 6-hydroxymethyl dihydropterin | cytosol | 4.1.2.25 | pnp:IJ22_45430 | -
2-amino-4-hydroxy-6-hydroxymethyldihydropteridine diphosphokinase | ATP + 6-hydroxymethyl dihydropterin <=> 2-Amino-4-hydroxy-6-hydroxymethyl-7-8-dihydropteridinediphosphate + AMP + 2 H+ | cytosol | 2.7.6.3 | pchi:PC41400_03295 | -
(2-amino-4-hydroxy-7,8-dihydropteridin-6-yl)methyl-diphosphate:4-aminobenzoate 2-amino-4-hydroxydihydropteridine-6-methenyltransferase | ABEE + 2-Amino-4-hydroxy-6-hydroxymethyl-7-8-dihydropteridinediphosphate => PPi + Dihydropteroate | cytosol | 2.5.1.15 | plv:ERIC2_c39460 | -
7,8-dihydrofolate synthetase | Dihydropteroate + ATP + L-Glutamate => ADP + Phosphate + H+ + Dihydrofolate | cytosol | 6.3.2.12, 6.3.2.17 | pchi:PC41400_24470 | -
2-Amino-4-hydroxy-6-hydroxymethyl-7,8-dihydropteridine:4- | ABEE + 6-hydroxymethyl dihydropterin <=> H2O + Dihydropteroate | cytosol | 2.5.1.15 | plv:ERIC2_c39460 | -
Molybdenum Cofactor Biosynthesis Protein 1 | H2O + GTP => 8-amino-2,12,12-trihydroxy-4,4a,5a,6,9,10,11,11a,12,12a-decahydro-[1,3,2]dioxaphosphinino[4',5':5,6]pyrano[3,2-g]pteridine 2-oxide + PPi + H+ | cytosol | 4.1.99.18 | lbi:LEPBI_I2774 | -
Aminodeoxychorismate Synthase | Chorismate + L-Glutamine <=> ADC + L-Glutamate | cytosol | 2.6.1.85 | ppsc:EHS13_01645 or pms:KNP414_07569 | -
Aminodeoxychorismate Lyase | ADC => ABEE + Pyruvate + H+ | cytosol | 4.1.3.38 | ppsc:EHS13_01650 | -

Subsystem: Folate biosynthesis